One subsystem of 129 (SBRG/bigg_models), a genome-scale metabolic model of an organism or community that the file does not name: 6 reactions and 11 genes.

- H2O + L-Glutamine => Ammonium + L-Glutamate in the periplasm. Glutaminase (EC 1.4.1.13, 1.4.7.1, 3.5.1.2), encoded by EcDH1_0738.
- L-Glutamate + Ammonium + ATP => Phosphate + ADP + L-Glutamine + H+ in the cytosol. Glutamine synthetase (EC 6.3.1.2), encoded by EcDH1_4116 or EcDH1_2349.
- H2O + L-Glutamine => L-Glutamate + Ammonium in the cytosol. Glutaminase (EC 1.4.1.13, 1.4.7.1, 3.5.1.2), encoded by EcDH1_1831 or EcDH1_3125 or EcDH1_2122.
- L-Glutamate + H+ => CO2 + 4-Aminobutanoate in the cytosol. Glutamate Decarboxylase (EC 4.1.1.15), encoded by EcDH1_0196 or EcDH1_2153.
- H2O + L-Glutamate + NADP+ <=> NADPH + Ammonium + H+ + 2-Oxoglutarate in the cytosol. Glutamate dehydrogenase (NADP) (EC 1.4.1.13, 1.4.1.3, 1.4.1.4), encoded by EcDH1_1881.
- L-Glutamine + H+ + 2-Oxoglutarate + NADPH => 2 L-Glutamate + NADP+ in the cytosol. Glutamate synthase (NADPH) (EC 1.4.1.13), encoded by EcDH1_0495 and EcDH1_0494.

Genes: EcDH1_4116, EcDH1_2349, EcDH1_0196, EcDH1_2153, EcDH1_1881, EcDH1_1831, EcDH1_3125, EcDH1_2122, EcDH1_0738, EcDH1_0495, EcDH1_0494

Subsystem: Glutamate Metabolism